One subsystem of Lactobacillus rhamnosus strain Lrh33 (Tjmoutinho/Lactobacillus), a genome-scale metabolic model of Lacticaseibacillus rhamnosus: 4 reactions and 2 genes.
The model file names no subsystems; reactions are grouped by the subsystem or pathway that their identifiers have in BiGG, VMH, KEGG or MetaCyc, so a group may be only a fragment of its pathway.

1. rxn04779, EC 3.5.4.-
   H2O + H+ + Cyromazine ⇌ NH3 + N-Cyclopropylammeline  (cytosol)
   Genes: 47715_._171_._peg_._1264

2. rxn04780, EC 3.5.4.-
   H2O + H+ + N-Cyclopropylammeline ⇌ NH3 + N-Cyclopropylammelide  (cytosol)
   Genes: 47715_._171_._peg_._1264

3. rxn04781, EC 3.5.4.-
   H2O + H+ + N-Cyclopropylammelide ⇌ Cyanuric acid + Cyclopropylamine  (cytosol)
   Genes: 47715_._171_._peg_._1264

4. biuret amidohydrolase, EC 3.5.1.84
   H2O + Biuret ⇌ NH3 + Allophanate  (cytosol)
   Genes: 47715_._171_._peg_._3279

Genes: 47715_._171_._peg_._1264, 47715_._171_._peg_._3279

Subsystem: Atrazine degradation